One subsystem of filtered-Reactions.tbl (DriesClose/Validation-PaRMMoSaHN), a genome-scale metabolic model of an organism or community that the file does not name: 3 reactions and 5 genes.

reaction | equation | compartment | EC | gene rule | PMID
NADH:ubiquinone oxidoreductase | H+ + NADH + Q => NAD + QH2 | cytosol | 7.1.1.2, 1.6.5.3 | EABAIN_01915 or EABAIN_04430 or EABAIN_04435 | -
cytochrome oxidase bd (ubiquinol-8: 2 protons) (periplasm) | 2 H+ [cytosol] + 0.5 O2 [cytosol] + Ubiquinol-8 [cytosol] => H2O [cytosol] + 2 H+ [extracellular space] + Ubiquinone-8 [cytosol] | several | 7.1.1.7, 1.10.3.14 | EABAIN_03855 and EABAIN_03860 | -
ubiquinol oxidase | 4 H+ [cytosol] + O2 [cytosol] + 2 Ubiquinol-8 [cytosol] => 2 H2O [cytosol] + 4 H+ [extracellular space] + 2 Ubiquinone-8 [cytosol] | several | 7.1.1.7, 1.10.3.14 | EABAIN_03855 and EABAIN_03860 | -

Subsystem: NADH to cytochrome bd oxidase electron transfer II